# Cardiolipin Biosynthesis CL(20:3(11Z,14Z,17Z)/16:0/18:0/16:1(9Z)) (SMP0233316)

Organism: Homo sapiens
Category: Metabolite Pathway / Metabolic

## Summary
Cardiolipin (CL) is an important component of the inner mitochondrial membrane where it constitutes about 20% of the total lipid composition. It is essential for the optimal function of numerous enzymes that are involved in mitochondrial energy metabolism (Wikipedia). Cardiolipin biosynthesis occurs mainly in the mitochondria, but there also exists an alternative synthesis route for CDP-diacylglycerol that takes place in the endoplasmic reticulum. This second route may supplement this pathway. All membrane-localized enzymes are coloured dark green in the image. First, dihydroxyacetone phosphate (or glycerone phosphate) from glycolysis is used by the cytosolic enzyme glycerol-3-phosphate dehydrogenase [NAD(+)] to synthesize sn-glycerol 3-phosphate. Second, the mitochondrial outer membrane enzyme glycerol-3-phosphate acyltransferase esterifies an acyl-group to the sn-1 position of sn-glycerol 3-phosphate to form 1-acyl-sn-glycerol 3-phosphate (lysophosphatidic acid or LPA). Third, the enzyme 1-acyl-sn-glycerol-3-phosphate acyltransferase converts LPA into phosphatidic acid (PA or 1,2-diacyl-sn-glycerol 3-phosphate) by esterifying an acyl-group to the sn-2 position of the glycerol backbone. PA is then transferred to the inner mitochondrial membrane to continue cardiolipin synthesis. Fourth, magnesium-dependent phosphatidate cytidylyltransferase catalyzes the conversion of PA into CDP-diacylglycerol. Fifth, CDP-diacylglycerol--glycerol-3-phosphate 3-phosphatidyltransferase synthesizes phosphatidylglycerophosphate (PGP). Sixth, phosphatidylglycerophosphatase and protein-tyrosine phosphatase dephosphorylates PGP to form phosphatidylglycerol (PG). Last, cardiolipin synthase catalyzes the synthesis of cardiolipin by transferring a phosphatidyl group from a second CDP-diacylglycerol to PG. It requires a divalent metal cation cofactor.

## Proteins
Glycerol-3-phosphate dehydrogenase [NAD(+)], cytoplasmic (GPD1, P21695); 1-Acyl-sn-glycerol-3-phosphate acyltransferase epsilon (AGPAT5, Q9NUQ2); Phosphatidate cytidylyltransferase 2 (CDS2, O95674); CDP-diacylglycerol--glycerol-3-phosphate 3-phosphatidyltransferase, mitochondrial (PGS1, Q32NB8); Phosphatidylglycerophosphatase and protein-tyrosine phosphatase 1 (PTPMT1, Q8WUK0); Cardiolipin synthase (CRLS1, Q9UJA2); Glycerol-3-phosphate acyltransferase

## Genes in the diagram
GPAM

## Metabolites
CDP-DG(18:0/16:1(9Z)); Coenzyme A; Cytidine monophosphate; Cytidine triphosphate; Dihydroxyacetone phosphate; Eicosatrienoyl-CoA; Glycerol 3-phosphate; Hydrogen Ion; NAD; NADH; PG(16:0/16:0); Phosphate; Pyrophosphate; Water

## Reactions among these elements
1. Dihydroxyacetone phosphate + NADH => Glycerol 3-phosphate + NAD; catalysed by Glycerol-3-phosphate dehydrogenase [NAD(+)], cytoplasmic (GPD1)

## References
PMID 16678169, PMID 21173190, PMID 22409430, PMID 16460752, PMID 24549054, PMID 7772607, PMID 14702039, PMID 17974005